1916232.0 (lanl/friendlyNets): Riboflavin metabolism
Organism: Candidatus Gastranaerophilales bacterium HUM_20
9 reactions and 5 genes.
The model file names no subsystems; reactions are grouped by the subsystem or pathway that their identifiers have in BiGG, VMH, KEGG or MetaCyc, so a group may be only a fragment of its pathway.

1. D-ribulose 5-phosphate formate-lyase (L-3,4-dihydroxybutan-2-one 4-phosphate-forming), EC 4.1.99.12
   D-Ribulose5-phosphate => Formate + 3-4-dihydroxy-2-butanone4-phosphate + H+  (cytosol)
   Genes: DAB24881.1

2. 5-amino-6-(D-ribitylamino)uracil butanedionetransferase, EC 2.5.1.78
   4--1-D-Ribitylamino-5-aminouracil + 3-4-dihydroxy-2-butanone4-phosphate => 6-7-Dimethyl-8--1-D-ribityllumazine + 2 H2O + Phosphate + H+  (cytosol)
   Genes: DAB23467.1

3. 6,7-Dimethyl-8-(1-D-ribityl)lumazine:6,7-dimethyl-8-(1-D-ribityl)lumazine 2,3-butanediyltransferase, EC 2.5.1.9
   H+ + 2 6-7-Dimethyl-8--1-D-ribityllumazine => Riboflavin + 4--1-D-Ribitylamino-5-aminouracil  (cytosol)
   Genes: DAB24880.1

4. ATP:riboflavin 5'-phosphotransferase, EC 2.7.1.26
   Riboflavin + ATP => FMN + ADP + H+  (cytosol)
   Genes: DAB18385.1

5. ATP:FMN adenylyltransferase, EC 2.7.7.2
   ATP + FMN => FAD + PPi  (cytosol)
   Genes: DAB18385.1

6. GTP 7,8-8,9-dihydrolase (diphosphate-forming), EC 3.5.4.25
   3 H2O + GTP => 2,5-Diamino-6-(5'-phosphoribosylamino)-4-pyrimidineone + PPi + Formate + 3 H+  (cytosol)
   Genes: DAB24881.1

7. 2,5-Diamino-6-hydroxy-4-(5-phosphoribosylamino)-pyrimidine 2-aminohydrolase, EC 3.5.4.26
   H2O + H+ + 2,5-Diamino-6-(5'-phosphoribosylamino)-4-pyrimidineone => 5-Amino-6--5-phosphoribosylaminouracil + NH3  (cytosol)
   Genes: DAB21407.1

8. 5-amino-6-(5-phosphoribitylamino)uracil:NADP+ 1'-oxidoreductase, EC 1.1.1.193
   5-Amino-6--5-phosphoribitylaminouracil + NADP <=> NADPH + H+ + 5-Amino-6--5-phosphoribosylaminouracil  (cytosol)
   Genes: DAB21407.1

9. 2,5-diamino-6-ribitylamino-4(3H)-pyrimidinone 5'-phosphate deaminase, EC 3.5.4.-
   2,5-diamino-6-ribitylamino-4(3H)-pyrimidinone 5'-phosphate + H2O + H+ => NH3 + 5-Amino-6--5-phosphoribitylaminouracil  (cytosol)
   Genes: DAB21407.1

Genes: DAB24881.1, DAB18385.1, DAB23467.1, DAB24880.1, DAB21407.1